Nucleotide Salvage Pathway in an organism or community that the file does not name
Subsystem of iSSON_1240 (pascalaldo/bigg_models_data), a genome-scale metabolic model of an organism or community that the file does not name. It holds 138 reactions and 76 genes.
The model file names no subsystems; reactions are grouped by the subsystem or pathway that their identifiers have in BiGG, VMH, KEGG or MetaCyc, so a group may be only a fragment of its pathway.

1. 2',3'-cyclic-nucleotide phosphodiesterase (UMP) (periplasm) (23PDE2pp), EC 3.1.4.16
   2',3'-Cyclic UMP + H2O -> 3'-UMP + H+  (periplasm)
   Genes: SSON_4398

2. 3'-nucleotidase (UMP) (periplasm) (3NTD2pp), EC 3.1.3.6
   3'-UMP + H2O -> Phosphate + Uridine  (periplasm)
   Genes: SSON_4398

3. 2',3'-cyclic-nucleotide phosphodiesterase (CMP) (periplasm) (23PDE4pp), EC 3.1.4.16
   2',3'-Cyclic CMP + H2O -> 3'-cmp + H+  (periplasm)
   Genes: SSON_4398

4. 3'-nucleotidase (CMP) (periplasm) (3NTD4pp), EC 3.1.3.6
   3'-cmp + H2O -> Cytidine + Phosphate  (periplasm)
   Genes: SSON_4398

5. 2',3'-cyclic-nucleotide phosphodiesterase (AMP) (periplasm) (23PDE7pp), EC 3.1.4.16
   2',3'-Cyclic AMP + H2O -> 3'-AMP + H+  (periplasm)
   Genes: SSON_4398

6. 3'-nucleotidase (AMP) (periplasm) (3NTD7pp), EC 3.1.3.6
   3'-AMP + H2O -> Adenosine + Phosphate  (periplasm)
   Genes: SSON_4398

7. 2',3'-cyclic-nucleotide phosphodiesterase (GMP) (periplasm) (23PDE9pp), EC 3.1.4.16
   2',3'-Cyclic GMP + H2O -> 3'-GMP + H+  (periplasm)
   Genes: SSON_4398

8. 3'-nucleotidase (GMP) (periplasm) (3NTD9pp), EC 3.1.3.6
   3'-GMP + H2O -> Guanosine + Phosphate  (periplasm)
   Genes: SSON_4398

9. adenylate kinase (ADK1), EC 2.7.4.3
   AMP + ATP <-> 2 ADP  (cytosol)
   Genes: SSON_0461

10. adentylate kinase (GTP) (ADK3), EC 2.7.4.10, 2.7.4.4
   AMP + GTP <-> ADP + GDP  (cytosol)
   Genes: SSON_0461

11. adenylate cyclase (ADNCYC), EC 4.6.1.1
   ATP -> cAMP + Diphosphate  (cytosol)
   Genes: SSON_3978

12. 3',5'-cyclic-nucleotide phosphodiesterase (PDE1), EC 3.1.4.17, 3.1.4.53
   cAMP + H2O -> AMP + H+  (cytosol)
   Genes: SSON_1635

13. ADPribose diphosphatase (ADPRDP), EC 3.6.1.13
   ADPribose + H2O -> AMP + 2 H+ + alpha-D-Ribose 5-phosphate  (cytosol)
   Genes: SSON_3528 or SSON_3172

14. AMP nucleosidase (AMPN), EC 3.2.2.4
   AMP + H2O -> Adenine + alpha-D-Ribose 5-phosphate  (cytosol)
   Genes: SSON_2047

15. adenine deaminase (ADD), EC 3.5.4.2
   Adenine + H2O + H+ -> Hypoxanthine + Ammonium  (cytosol)
   Genes: SSON_3619

16. hypoxanthine dehydrogenase (HXAND), EC 1.17.1.4
   H2O + Hypoxanthine + NAD+ -> H+ + NADH + Xanthine  (cytosol)
   Genes: SSON_3017 and SSON_3018 and SSON_3019

17. xanthine dehydrogenase (XAND), EC 1.17.1.4
   H2O + NAD+ + Xanthine -> H+ + NADH + Urate  (cytosol)
   Genes: SSON_3017 and SSON_3018 and SSON_3019

18. xanthine phosphoribosyltransferase (XPPT), EC 2.4.2.22, 2.4.2.8
   5-Phospho-alpha-D-ribose 1-diphosphate + Xanthine -> Diphosphate + Xanthosine 5'-phosphate  (cytosol)
   Genes: SSON_0280

19. 5'-nucleotidase (XMP) (NTD10), EC 3.1.3.5
   H2O + Xanthosine 5'-phosphate -> Phosphate + Xanthosine  (cytosol)
   Genes: SSON_2892

20. Xanthosine hydrolase (XTSNH), EC 3.2.2.1
   H2O + Xanthosine -> D-Ribose + Xanthine  (cytosol)
   Genes: SSON_0035

21. purine nucleoside phosphorylase Xanthosine (PUNP7), EC 2.4.2.-, 2.4.2.1
   Phosphate + Xanthosine <-> alpha-D-Ribose 1-phosphate + Xanthine  (cytosol)
   Genes: xapA

22. purine-nucleoside phosphorylase (Adenosine) (PUNP1), EC 2.4.2.1
   Adenosine + Phosphate <-> Adenine + alpha-D-Ribose 1-phosphate  (cytosol)
   Genes: SSON_4535

23. adenine phosphoribosyltransferase (ADPT), EC 2.4.2.7, 2.4.2.8
   Adenine + 5-Phospho-alpha-D-ribose 1-diphosphate -> AMP + Diphosphate  (cytosol)
   Genes: SSON_0456

24. purine-nucleoside phosphorylase (Deoxyadenosine) (PUNP2), EC 2.4.2.1
   Deoxyadenosine + Phosphate <-> 2-Deoxy-D-ribose 1-phosphate + Adenine  (cytosol)
   Genes: SSON_4535

25. deoxyuridine phosphorylase (DURIPP), EC 2.4.2.1, 2.4.2.2, 2.4.2.3
   Deoxyuridine + Phosphate <-> 2-Deoxy-D-ribose 1-phosphate + Uracil  (cytosol)
   Genes: SSON_4533 or SSON_4535

26. purine-nucleoside phosphorylase (Deoxyguanosine) (PUNP4), EC 2.4.2.1, 2.4.2.4
   Deoxyguanosine + Phosphate <-> 2-Deoxy-D-ribose 1-phosphate + Guanine  (cytosol)
   Genes: SSON_4535

27. purine-nucleoside phosphorylase (Deoxyinosine) (PUNP6), EC 2.4.2.1, 2.4.2.4
   Deoxyinosine + Phosphate <-> 2-Deoxy-D-ribose 1-phosphate + Hypoxanthine  (cytosol)
   Genes: SSON_4535

28. thymidine phosphorylase (TMDPP), EC 2.4.2.2, 2.4.2.4
   Phosphate + Thymidine <-> 2-Deoxy-D-ribose 1-phosphate + Thymine  (cytosol)
   Genes: SSON_4533

29. hypoxanthine phosphoribosyltransferase (Hypoxanthine) (HXPRT), EC 2.4.2.8
   Hypoxanthine + 5-Phospho-alpha-D-ribose 1-diphosphate -> IMP + Diphosphate  (cytosol)
   Genes: SSON_0280 or SSON_0133

30. 5'-nucleotidase (IMP) (NTD11), EC 3.1.3.5, 3.1.3.99
   H2O + IMP -> Inosine + Phosphate  (cytosol)
   Genes: SSON_2892

31. Inosine hydrolase (INSH), EC 3.2.2.1, 3.2.2.2, 3.2.2.8
   H2O + Inosine -> Hypoxanthine + D-Ribose  (cytosol)
   Genes: SSON_0035

32. purine-nucleoside phosphorylase (Inosine) (PUNP5), EC 2.4.2.1, 2.4.2.15
   Inosine + Phosphate <-> Hypoxanthine + alpha-D-Ribose 1-phosphate  (cytosol)
   Genes: SSON_4535

33. purine-nucleoside phosphorylase (Guanosine) (PUNP3), EC 2.4.2.1, 2.4.2.15
   Guanosine + Phosphate <-> Guanine + alpha-D-Ribose 1-phosphate  (cytosol)
   Genes: SSON_4535

34. guanine deaminase (GUAD), EC 3.5.4.3
   Guanine + H2O + H+ -> Ammonium + Xanthine  (cytosol)
   Genes: SSON_3036

35. guanine phosphoribosyltransferase (GUAPRT), EC 2.4.2.22, 2.4.2.7, 2.4.2.8
   Guanine + 5-Phospho-alpha-D-ribose 1-diphosphate -> GMP + Diphosphate  (cytosol)
   Genes: SSON_0280 or SSON_0133

36. guanylate kinase (GMP:ATP) (GK1), EC 2.7.4.8
   ATP + GMP <-> ADP + GDP  (cytosol)
   Genes: SSON_3757

37. 5'-nucleotidase (GMP) (NTD9), EC 3.1.3.5
   GMP + H2O -> Guanosine + Phosphate  (cytosol)
   Genes: SSON_2892

38. guanosine kinase (GSNK), EC 2.7.1.73
   ATP + Guanosine -> ADP + GMP + H+  (cytosol)
   Genes: SSON_0464

39. pyrimidine-nucleoside phosphorylase (uracil) (PYNP2r), EC 2.4.2.2, 2.4.2.3
   Phosphate + Uridine <-> alpha-D-Ribose 1-phosphate + Uracil  (cytosol)
   Genes: SSON_4006

40. dihydrouracil dehydrogenase (NAD) (DURADx), EC 1.3.1.1
   5,6-dihydrouracil + NAD+ <-> H+ + NADH + Uracil  (cytosol)
   Genes: SSON_2203 and preB

41. pyrimidine oxygenase (PYROX)
   H+ + NADH + O2 + Uracil -> NAD+ + Ureidoacrylate peracid  (cytosol)
   Genes: rutA and SSON_1025

42. peroxyureidoacrylate hydrolase (URACPAH), EC 3.5.1.110
   H2O + Ureidoacrylate peracid -> Carbamate + H+ + Peroxyaminoacrylate  (cytosol)
   Genes: SSON_1030

43. carbamate deaminase (CBMD), EC 3.5.1.110, 4.2.1.104
   Carbamate + 2 H+ -> CO2 + Ammonium  (cytosol)
   Genes: none (spontaneous)

44. peroxyaminoacrylate reductase (POAACR)
   NADH + Peroxyaminoacrylate -> 3-Aminoacrylate + H2O + NAD+  (cytosol)
   Genes: rutC

45. 3-aminoacrylate hydrolase (3AMACHYD), EC 3.5.1.-
   3-Aminoacrylate + H2O + H+ -> Malonate semialdehyde + Ammonium  (cytosol)
   Genes: SSON_1027

46. malonic semialdehyde reductase (MSAR), EC 1.1.1.-, 1.1.1.298
   H+ + Malonate semialdehyde + NADPH -> 3-Hydroxypropanoate + NADP+  (cytosol)
   Genes: SSON_1026 or SSON_1589

47. uracil phosphoribosyltransferase (UPPRT), EC 2.4.2.9
   5-Phospho-alpha-D-ribose 1-diphosphate + Uracil -> Diphosphate + UMP  (cytosol)
   Genes: SSON_2580

48. 5'-nucleotidase (UMP) (NTD2), EC 3.1.3.5
   H2O + UMP -> Phosphate + Uridine  (cytosol)
   Genes: SSON_2892 or SSON_4524

49. uridine kinase (GTP:Uridine) (URIK2), EC 2.7.1.48
   GTP + Uridine -> GDP + H+ + UMP  (cytosol)
   Genes: SSON_2119

50. UMP kinase (UMPK), EC 2.7.4.14, 2.7.4.22, 2.7.4.4
   ATP + UMP <-> ADP + UDP  (cytosol)
   Genes: SSON_0912 or SSON_0183

51. insosine kinase (INSK), EC 2.7.1.73
   ATP + Inosine -> ADP + H+ + IMP  (cytosol)
   Genes: SSON_0464

52. Ap4A synthetase (AP4AS), EC 2.7.7
   2 ATP + H+ -> P1,P4-Bis(5'-adenosyl) tetraphosphate + Diphosphate  (cytosol)
   Genes: SSON_3043

53. Ap4A hydrolase (AP4AH), EC 3.6.1.41
   P1,P4-Bis(5'-adenosyl) tetraphosphate + H2O -> 2 ADP + 2 H+  (cytosol)
   Genes: SSON_0057

54. Ap5A hydrolase (AP5AH), EC 3.6.1.61
   P1,P5-Bis(5'-adenosyl) pentaphosphate + H2O -> ADP + ATP + 2 H+  (cytosol)
   Genes: SSON_0057

55. ATP amine hydrolysis (spontaneous) (ATPHs), EC 3.5.4.17, 3.5.4.18
   ATP + H2O + H+ -> ITP + Ammonium  (cytosol)
   Genes: none (spontaneous)

56. adentylate kinase (ITP) (ADK4)
   AMP + ITP <-> ADP + IDP  (cytosol)
   Genes: SSON_0461

57. nucleoside-triphosphatase (ITP) (NTP10), EC 3.6.1, 3.6.1.5
   H2O + ITP -> H+ + IDP + Phosphate  (cytosol)
   Genes: SSON_4346 or SSON_4544

58. Nucleoside triphosphate pyrophosphorylase (itp) (NTPP9), EC 3.6.1.-, 3.6.1.8, 3.6.1.9
   H2O + ITP -> H+ + IMP + Diphosphate  (cytosol)
   Genes: SSON_3108

59. CMP nucleosidase (CMPN), EC 3.2.2.10
   CMP + H2O -> Cytosine + alpha-D-Ribose 5-phosphate  (cytosol)

60. cytidylate kinase (CMP) (CYTK1), EC 2.7.4.14, 2.7.4.25
   ATP + CMP <-> ADP + CDP  (cytosol)
   Genes: SSON_0912

61. nucleoside-diphosphate kinase (ATP:CDP) (NDPK3), EC 2.7.4.6
   ATP + CDP <-> ADP + CTP  (cytosol)
   Genes: SSON_2600 or SSON_0461

62. nucleoside-triphosphatase (CTP) (NTP5), EC 3.6.1.15, 3.6.1.5
   CTP + H2O -> CDP + H+ + Phosphate  (cytosol)
   Genes: SSON_4346

63. ribonucleoside-diphosphate reductase (CDP) (RNDR3), EC 1.17.4.1
   CDP + Reduced thioredoxin -> dCDP + H2O + Oxidized thioredoxin  (cytosol)
   Genes: ((SSON_2293 and SSON_2294) and SSON_3952) or ((SSON_2293 and SSON_2294) and SSON_2708)

64. cytidylate kinase (dCMP) (CYTK2), EC 2.7.4.13, 2.7.4.14, 2.7.4.25
   ATP + dCMP <-> ADP + dCDP  (cytosol)
   Genes: SSON_0912

65. nucleoside-diphosphate kinase (ATP:dCDP) (NDPK7), EC 2.7.4.6
   ATP + dCDP <-> ADP + dCTP  (cytosol)
   Genes: SSON_0461 or SSON_2600

66. dCTP deaminase (DCTPD), EC 3.5.4.13
   dCTP + H2O + H+ -> dUTP + Ammonium  (cytosol)
   Genes: SSON_2118

67. dUTP diphosphatase (DUTPDP), EC 3.6.1.-, 3.6.1.23, 3.6.1.9
   dUTP + H2O -> dUMP + H+ + Diphosphate  (cytosol)
   Genes: SSON_3766 or SSON_2312

68. 5'-nucleotidase (dUMP) (NTD1), EC 3.1.3.5, 3.1.3.89
   dUMP + H2O -> Deoxyuridine + Phosphate  (cytosol)
   Genes: SSON_2348 or SSON_2892 or SSON_4524

69. deoxyuridine kinase (ATP:Deoxyuridine) (DURIK1), EC 2.7.1.145, 2.7.1.21
   ATP + Deoxyuridine -> ADP + dUMP + H+  (cytosol)
   Genes: SSON_1941

70. thymidylate synthase (TMDS), EC 2.1.1.45
   dUMP + 5,10-Methylenetetrahydrofolate -> 7,8-Dihydrofolate + dTMP  (cytosol)
   Genes: SSON_2984

71. dTMP kinase (DTMPK), EC 2.7.4.12, 2.7.4.13, 2.7.4.9
   ATP + dTMP <-> ADP + dTDP  (cytosol)
   Genes: SSON_1118

72. nucleoside-diphosphate kinase (ATP:dTDP) (NDPK4), EC 2.7.4.6
   ATP + dTDP <-> ADP + dTTP  (cytosol)
   Genes: SSON_0461 or SSON_2600

73. Nucleoside triphosphate pyrophosphorylase (dttp) (NTPP7), EC 3.6.1.19, 3.6.1.9
   dTTP + H2O -> dTMP + H+ + Diphosphate  (cytosol)
   Genes: SSON_2938 or SSON_2312

74. 5'-nucleotidase (dTMP) (NTD5), EC 3.1.3.35, 3.1.3.5, 3.1.3.89
   dTMP + H2O -> Phosphate + Thymidine  (cytosol)
   Genes: SSON_2348 or SSON_2892 or SSON_4524

75. thymidine kinase (ATP:thymidine) (TMDK1), EC 2.7.1.145, 2.7.1.21
   ATP + Thymidine -> ADP + dTMP + H+  (cytosol)
   Genes: SSON_1941

76. uridylate kinase dUMP (URIDK2r), EC 2.7.4.13, 2.7.4.4, 2.7.4.9
   ATP + dUMP <-> ADP + dUDP  (cytosol)
   Genes: SSON_0183

77. nucleoside-diphosphate kinase (ATP:dUDP) (NDPK6), EC 2.7.4.6
   ATP + dUDP <-> ADP + dUTP  (cytosol)
   Genes: SSON_2600 or SSON_0461

78. Nucleoside triphosphate pyrophosphorylase (dctp) (NTPP3), EC 3.6.1.12, 3.6.1.65, 3.6.1.9
   dCTP + H2O -> dCMP + H+ + Diphosphate  (cytosol)
   Genes: SSON_2938 or SSON_2312 or SSON_1397

79. 5'-nucleotidase (dCMP) (NTD3), EC 3.1.3.5, 3.1.3.89
   dCMP + H2O -> Deoxycytidine + Phosphate  (cytosol)
   Genes: SSON_2892 or SSON_2348

80. deoxycytidine deaminase (DCYTD), EC 3.5.4.5
   Deoxycytidine + H2O + H+ -> Deoxyuridine + Ammonium  (cytosol)
   Genes: SSON_2199

81. ribonucleoside-diphosphate reductase (CDP) (glutaredoxin) (RNDR3b)
   CDP + glutaredoxin (reduced) -> dCDP + glutaredoxin (oxidized) + H2O  (cytosol)
   Genes: (SSON_0834 and (SSON_2820 and SSON_2821)) or (SSON_3795 and (SSON_2820 and SSON_2821)) or (SSON_1502 and (SSON_2820 and SSON_2821)) or (SSON_1084 and (SSON_2820 and SSON_2821))

82. Nucleoside triphosphate pyrophosphorylase (ctp) (NTPP4), EC 3.6.1.65, 3.6.1.8, 3.6.1.9
   CTP + H2O -> CMP + H+ + Diphosphate  (cytosol)
   Genes: SSON_1397 or SSON_2938

83. ribonucleoside-triphosphate reductase (CTP) (flavodoxin) (RNTR3c2)
   CTP + 2 Flavodoxin reduced + 2 H+ -> dCTP + 2 flavodoxin semi oxidized + H2O  (cytosol)
   Genes: (SSON_0638 and SSON_4093 and SSON_4419 and SSON_4418) or (SSON_3048 and SSON_4093 and SSON_4419 and SSON_4418) or (SSON_0638 and SSON_4419) or (SSON_3048 and SSON_4419)

84. Gp4G hydrolase (GP4GH)
   P1,P4-Bis(5'-guanosyl) tetraphosphate + H2O -> 2 GDP + 2 H+  (cytosol)
   Genes: SSON_0057

85. GTP amine hydrolysis (spontaneous) (GTPHs)
   GTP + H2O + H+ -> Ammonium + XTP  (cytosol)
   Genes: none (spontaneous)

86. nucleoside-triphosphatase (XTP) (NTP12), EC 3.6.1
   H2O + XTP -> H+ + Phosphate + XDP  (cytosol)
   Genes: SSON_4544

87. Nucleoside triphosphate pyrophosphorylase (xtp) (NTPP11), EC 3.6.1.-, 3.6.1.66
   H2O + XTP -> H+ + Diphosphate + Xanthosine 5'-phosphate  (cytosol)
   Genes: SSON_3108

88. guanylate cyclase (GUACYC), EC 4.6.1.1, 4.6.1.2
   GTP -> 3',5'-Cyclic GMP + Diphosphate  (cytosol)

89. 3',5'-cyclic-nucleotide phosphodiesterase (PDE4), EC 3.1.4.17, 3.1.4.35
   3',5'-Cyclic GMP + H2O -> GMP + H+  (cytosol)
   Genes: SSON_1635

90. nucleoside-diphosphate kinase (ATP:GDP) (NDPK1), EC 2.7.4.6
   ATP + GDP <-> ADP + GTP  (cytosol)
   Genes: SSON_0461 or SSON_2600

91. nucleoside-diphosphate kinase (ATP:UDP) (NDPK2), EC 2.7.4.6
   ATP + UDP <-> ADP + UTP  (cytosol)
   Genes: SSON_0461 or SSON_2600

92. Nucleoside triphosphate pyrophosphorylase (utp) (NTPP8), EC 3.6.1.8, 3.6.1.9
   H2O + UTP -> H+ + Diphosphate + UMP  (cytosol)
   Genes: SSON_2938

93. ribonucleoside-triphosphate reductase (UTP) (flavodoxin) (RNTR4c2)
   2 Flavodoxin reduced + 2 H+ + UTP -> dUTP + 2 flavodoxin semi oxidized + H2O  (cytosol)
   Genes: (SSON_0638 and SSON_4093 and SSON_4419 and SSON_4418) or (SSON_3048 and SSON_4093 and SSON_4419 and SSON_4418) or (SSON_0638 and SSON_4419) or (SSON_3048 and SSON_4419)

94. nicotinate-nucleotide adenylyltransferase (NNATr), EC 2.7.7.1, 2.7.7.18
   ATP + H+ + Nicotinate D-ribonucleotide <-> Deamino-NAD+ + Diphosphate  (cytosol)
   Genes: SSON_0593

95. 5'-nucleotidase (XMP) (NTD10pp), EC 3.1.3.5
   H2O + Xanthosine 5'-phosphate -> Phosphate + Xanthosine  (periplasm)
   Genes: SSON_0469 or SSON_4235

96. 5'-nucleotidase (IMP) (NTD11pp), EC 3.1.3.5, 3.1.3.99
   H2O + IMP -> Inosine + Phosphate  (periplasm)
   Genes: SSON_0469 or SSON_4235

97. 5'-nucleotidase (dIMP) (periplasm) (NTD12pp)
   dIMP + H2O -> Deoxyinosine + Phosphate  (periplasm)
   Genes: SSON_0469 or SSON_4235

98. 5'-nucleotidase (dUMP) (NTD1pp), EC 3.1.3.5, 3.1.3.89
   dUMP + H2O -> Deoxyuridine + Phosphate  (periplasm)
   Genes: SSON_0469 or SSON_4235

99. 5'-nucleotidase (UMP) (NTD2pp), EC 3.1.3.5
   H2O + UMP -> Phosphate + Uridine  (periplasm)
   Genes: SSON_0469 or SSON_4235

100. 5'-nucleotidase (dCMP) (NTD3pp), EC 3.1.3.5, 3.1.3.89
   dCMP + H2O -> Deoxycytidine + Phosphate  (periplasm)
   Genes: SSON_0469 or SSON_4235

101. 5'-nucleotidase (CMP) (NTD4), EC 3.1.3.5, 3.1.3.91
   CMP + H2O -> Cytidine + Phosphate  (cytosol)
   Genes: SSON_2892

102. cytidine deaminase (CYTD), EC 3.5.4.5
   Cytidine + H2O + H+ -> Ammonium + Uridine  (cytosol)
   Genes: SSON_2199

103. cytidine kinase (GTP) (CYTDK2), EC 2.7.1.213, 2.7.1.48
   Cytidine + GTP -> CMP + GDP + H+  (cytosol)
   Genes: SSON_2119

104. 5'-nucleotidase (CMP) (NTD4pp), EC 3.1.3.5, 3.1.3.91
   CMP + H2O -> Cytidine + Phosphate  (periplasm)
   Genes: SSON_0469 or SSON_4235

105. 5'-nucleotidase (dTMP) (NTD5pp), EC 3.1.3.35, 3.1.3.5, 3.1.3.89
   dTMP + H2O -> Phosphate + Thymidine  (periplasm)
   Genes: SSON_0469 or SSON_4235

106. 5'-nucleotidase (dAMP) (NTD6pp), EC 3.1.3.5, 3.1.3.89
   dAMP + H2O -> Deoxyadenosine + Phosphate  (periplasm)
   Genes: SSON_0469 or SSON_4235

107. 5'-nucleotidase (AMP) (NTD7), EC 3.1.3.5
   AMP + H2O -> Adenosine + Phosphate  (cytosol)
   Genes: SSON_2892

108. Adenosine deaminase (ADA), EC 3.5.4.4
   Adenosine + H2O + H+ -> Inosine + Ammonium  (cytosol)
   Genes: SSON_1535

109. adenosine kinase (ADNK1), EC 2.7.1.20, 2.7.1.74
   Adenosine + ATP -> ADP + AMP + H+  (cytosol)
   Genes: SSON_0461

110. 5'-nucleotidase (AMP) (NTD7pp), EC 3.1.3.5
   AMP + H2O -> Adenosine + Phosphate  (periplasm)
   Genes: SSON_0469 or SSON_4235

111. 5'-nucleotidase (dGMP) (NTD8pp), EC 3.1.3.5, 3.1.3.89
   dGMP + H2O -> Deoxyguanosine + Phosphate  (periplasm)
   Genes: SSON_0469 or SSON_4235

112. 5'-nucleotidase (GMP) (NTD9pp), EC 3.1.3.5
   GMP + H2O -> Guanosine + Phosphate  (periplasm)
   Genes: SSON_0469 or SSON_4235

113. nucleoside-triphosphatase (GTP) (NTP3), EC 3.6.1.15, 3.6.1.5, 3.6.5.1
   GTP + H2O -> GDP + H+ + Phosphate  (cytosol)
   Genes: SSON_4346

114. nucleoside-triphosphatase (GTP) (periplasm) (NTP3pp), EC 3.6.1.15, 3.6.1.5, 3.6.5.1
   GTP + H2O -> GDP + H+ + Phosphate  (periplasm)
   Genes: SSON_0987

115. Nucleoside triphosphate pyrophosphorylase (gtp) (NTPP2), EC 3.6.1.-, 3.6.1.8, 3.6.1.9
   GTP + H2O -> GMP + H+ + Diphosphate  (cytosol)
   Genes: SSON_0107 or SSON_2938

116. Nucleoside triphosphate pyrophosphorylase (atp) (NTPP6), EC 3.6.1.8, 3.6.1.9
   ATP + H2O -> AMP + H+ + Diphosphate  (cytosol)
   Genes: SSON_2938

117. ribonucleoside-diphosphate reductase (ADP) (RNDR1), EC 1.17.4.1
   ADP + Reduced thioredoxin -> dADP + H2O + Oxidized thioredoxin  (cytosol)
   Genes: ((SSON_2293 and SSON_2294) and SSON_2708) or ((SSON_2293 and SSON_2294) and SSON_3952)

118. deoxyadenylate kinase (DADK), EC 2.7.4.11, 2.7.4.13, 2.7.4.3
   ATP + dAMP <-> ADP + dADP  (cytosol)
   Genes: SSON_0461

119. nucleoside-diphosphate kinase (ATP:dADP) (NDPK8), EC 2.7.4.6
   ATP + dADP <-> ADP + dATP  (cytosol)
   Genes: SSON_0461 or SSON_2600

120. dATP amine hydrolysis (spontaneous) (DATPHs)
   dATP + H2O + H+ -> dITP + Ammonium  (cytosol)
   Genes: none (spontaneous)

121. nucleoside-triphosphatase (dITP) (NTP11)
   dITP + H2O -> dIDP + H+ + Phosphate  (cytosol)
   Genes: SSON_4544

122. Nucleoside triphosphate pyrophosphorylase (ditp) (NTPP10), EC 3.6.1.-, 3.6.1.66
   dITP + H2O -> dIMP + H+ + Diphosphate  (cytosol)
   Genes: SSON_3108

123. 5'-nucleotidase (dIMP) (NTD12)
   dIMP + H2O -> Deoxyinosine + Phosphate  (cytosol)
   Genes: SSON_2348 or SSON_2892

124. Nucleoside triphosphate pyrophosphorylase (datp) (NTPP5), EC 3.6.1.19, 3.6.1.9
   dATP + H2O -> dAMP + H+ + Diphosphate  (cytosol)
   Genes: SSON_2938 or SSON_1276

125. 5'-nucleotidase (dAMP) (NTD6), EC 3.1.3.5, 3.1.3.89
   dAMP + H2O -> Deoxyadenosine + Phosphate  (cytosol)
   Genes: SSON_2348 or SSON_2892

126. Deoxyadenosine deaminase (DADA), EC 3.5.4.4
   Deoxyadenosine + H2O + H+ -> Deoxyinosine + Ammonium  (cytosol)
   Genes: SSON_1535

127. ribonucleoside-diphosphate reductase (ADP) (glutaredoxin) (RNDR1b)
   ADP + glutaredoxin (reduced) -> dADP + glutaredoxin (oxidized) + H2O  (cytosol)
   Genes: (SSON_1084 and (SSON_2820 and SSON_2821)) or (SSON_3795 and (SSON_2820 and SSON_2821)) or (SSON_1502 and (SSON_2820 and SSON_2821)) or (SSON_0834 and (SSON_2820 and SSON_2821))

128. ribonucleoside-diphosphate reductase (GDP) (RNDR2), EC 1.17.4.1
   GDP + Reduced thioredoxin -> dGDP + H2O + Oxidized thioredoxin  (cytosol)
   Genes: ((SSON_2293 and SSON_2294) and SSON_3952) or ((SSON_2293 and SSON_2294) and SSON_2708)

129. deoxyguanylate kinase (dGMP:ATP) (DGK1), EC 2.7.4.12, 2.7.4.13, 2.7.4.8
   ATP + dGMP <-> ADP + dGDP  (cytosol)
   Genes: SSON_3757

130. nucleoside-diphosphate kinase (ATP:dGDP) (NDPK5), EC 2.7.4.6
   ATP + dGDP <-> ADP + dGTP  (cytosol)
   Genes: SSON_0461 or SSON_2600

131. Nucleoside triphosphate pyrophosphorylase (dgtp) (NTPP1), EC 3.6.1.-, 3.6.1.19, 3.6.1.9
   dGTP + H2O -> dGMP + H+ + Diphosphate  (cytosol)
   Genes: SSON_0107 or SSON_2938

132. 5'-nucleotidase (dGMP) (NTD8), EC 3.1.3.5, 3.1.3.89
   dGMP + H2O -> Deoxyguanosine + Phosphate  (cytosol)
   Genes: SSON_2348 or SSON_2892

133. ribonucleoside-diphosphate reductase (GDP) (glutaredoxin) (RNDR2b)
   GDP + glutaredoxin (reduced) -> dGDP + glutaredoxin (oxidized) + H2O  (cytosol)
   Genes: (SSON_0834 and (SSON_2820 and SSON_2821)) or (SSON_3795 and (SSON_2820 and SSON_2821)) or (SSON_1084 and (SSON_2820 and SSON_2821)) or (SSON_1502 and (SSON_2820 and SSON_2821))

134. ribonucleoside-diphosphate reductase (UDP) (RNDR4), EC 1.17.4.1
   Reduced thioredoxin + UDP -> dUDP + H2O + Oxidized thioredoxin  (cytosol)
   Genes: ((SSON_2293 and SSON_2294) and SSON_3952) or ((SSON_2293 and SSON_2294) and SSON_2708)

135. ribonucleoside-diphosphate reductase (UDP) (glutaredoxin) (RNDR4b)
   glutaredoxin (reduced) + UDP -> dUDP + glutaredoxin (oxidized) + H2O  (cytosol)
   Genes: (SSON_0834 and (SSON_2820 and SSON_2821)) or (SSON_1084 and (SSON_2820 and SSON_2821)) or (SSON_3795 and (SSON_2820 and SSON_2821)) or (SSON_1502 and (SSON_2820 and SSON_2821))

136. ribonucleoside-triphosphate reductase (ATP) (flavodoxin) (RNTR1c2)
   ATP + 2 Flavodoxin reduced + 2 H+ -> dATP + 2 flavodoxin semi oxidized + H2O  (cytosol)
   Genes: (SSON_0638 and SSON_4093 and SSON_4419 and SSON_4418) or (SSON_3048 and SSON_4093 and SSON_4419 and SSON_4418) or (SSON_0638 and SSON_4419) or (SSON_3048 and SSON_4419)

137. ribonucleoside-triphosphate reductase (GTP) (flavodoxin) (RNTR2c2)
   2 Flavodoxin reduced + GTP + 2 H+ -> dGTP + 2 flavodoxin semi oxidized + H2O  (cytosol)
   Genes: (SSON_0638 and SSON_4093 and SSON_4419 and SSON_4418) or (SSON_3048 and SSON_4093 and SSON_4419 and SSON_4418) or (SSON_0638 and SSON_4419) or (SSON_3048 and SSON_4419)

138. diguanylate cyclase (DGUNC)
   2 GTP -> cdigmp + 2 Diphosphate  (cytosol)
   Genes: lsrC

Genes: SSON_4398, SSON_1027, SSON_1535, SSON_3619, SSON_0461, SSON_3978, SSON_3528, SSON_3172, SSON_0456, SSON_2047, SSON_0057, SSON_3043, SSON_2199, SSON_2119, SSON_0912, SSON_2118, SSON_3757, SSON_1118, SSON_2203, preB, SSON_1941, SSON_4533, SSON_4535, SSON_3766, SSON_2312, SSON_0464, SSON_3036, SSON_0280, SSON_0133, SSON_3017, SSON_3018, SSON_3019, SSON_0035, SSON_1026, SSON_1589, SSON_2600, SSON_0593, SSON_2348, SSON_2892, SSON_4524, SSON_0469, SSON_4235, SSON_4346, SSON_4544, SSON_0987, SSON_0107, SSON_2938, SSON_3108, SSON_1397, SSON_1276, SSON_1635, rutC, SSON_4006, rutA, SSON_1025, SSON_2293, SSON_2294, SSON_2708, SSON_3952, SSON_1084, SSON_2820, SSON_2821, SSON_3795, SSON_1502, SSON_0834, SSON_0638, SSON_4093, SSON_4419, SSON_4418, SSON_3048, SSON_2984, SSON_0183, SSON_2580, SSON_1030, xapA, lsrC